yl_perox_manipulated (erik40021/Modeling_iGEM): Glutamine Metabolism
Organism: an organism or community that the file does not name
7 reactions.

1. glutamyl tRNA synthetase mitochondrial (GLUTRSm), EC 6.1.1, 6.1.1.17, 6.1.1.24
   ATP + L_Glutamate + tRNA Glu → AMP + Diphosphate + L Glutamyl tRNA Glu  (mitochondrion)

2. anthranilate synthase (ANS), EC 4.1.3.27
   chorismate + L_Glutamine → H + L_Glutamate + Pyruvate + Anthranilate  (cytoplasm)

3. glutamine synthetase (GLNS), EC 6.3.1.2
   ATP + L_Glutamate + Ammonium → H + Phosphate + ADP + L_Glutamine  (cytoplasm)

4. glutamine fructose 6 phosphate transaminase (GF6PTA), EC 2.6.1.16
   L_Glutamine + D Fructose 6 phosphate → L_Glutamate + D Glucosamine 6 phosphate  (cytoplasm)

5. Glutamyl tRNA synthetase (GLUTRS), EC 6.1.1, 6.1.1.17, 6.1.1.24
   ATP + L_Glutamate + tRNA Glu → AMP + Diphosphate + L Glutamyl tRNA Glu  (cytoplasm)

6. Glutaminyl tRNA synthetase (GLNTRS), EC 6.1.1.18
   ATP + L_Glutamine + tRNA Gln → AMP + Diphosphate + L Glutaminyl tRNA Gln  (cytoplasm)

7. glutaminase (GLUN), EC 1.4.1.13, 1.4.7.1, 3.5.1.2
   H2O + L_Glutamine → L_Glutamate + Ammonium  (cytoplasm)